Galactose metabolism in Companilactobacillus paralimentarius
Subsystem of Lactobacillus paralimentarius strain KACC 12383 (Tjmoutinho/Lactobacillus), a genome-scale metabolic model of Companilactobacillus paralimentarius. It holds 18 reactions and 20 genes.
The model file names no subsystems; reactions are grouped by the subsystem or pathway that their identifiers have in BiGG, VMH, KEGG or MetaCyc, so a group may be only a fragment of its pathway.

1. 3-O-alpha-D-Galactosyl-1D-myo-inositol galactohydrolase (rxn00890_c), EC 3.2.1.22
   H2O + Galactinol <=> Galactose + L-Inositol  (cytosol)
   Genes: 83526_._5_._peg_._1045

2. Epimelibiose galactohydrolase (rxn00977_c), EC 3.2.1.22
   H2O + Epimelibiose <=> Galactose + D-Mannose  (cytosol)
   Genes: 83526_._5_._peg_._1045

3. melibiose galactohydrolase (rxn00817_c), EC 3.2.1.22
   H2O + Melibiose <=> D-Glucose + Galactose  (cytosol)
   Genes: (83526_._5_._peg_._2420 or 83526_._5_._peg_._316 or 83526_._5_._peg_._997) or 83526_._5_._peg_._1045

4. Galactosylglycerol galactohydrolase (rxn00819_c), EC 3.2.1.22
   H2O + Galactosylglycerol <=> Glycerol + Galactose  (cytosol)
   Genes: 83526_._5_._peg_._1045

5. ATP:D-galactose 1-phosphotransferase (rxn00808_c), EC 2.7.1.6
   ATP + Galactose <=> ADP + H+ + D-Galactose 1-phosphate  (cytosol)
   Genes: 83526_._5_._peg_._2023

6. UTP:alpha-D-galactose-1-phosphate uridylyltransferase (rxn00355_c), EC 2.7.7.10
   UTP + D-Galactose 1-phosphate <=> PPi + UDP-galactose  (cytosol)
   Genes: 83526_._5_._peg_._2022 or 83526_._5_._peg_._71

7. UDPglucose 4-epimerase (rxn00214_c), EC 5.1.3.2
   UDP-glucose <=> UDP-galactose  (cytosol)
   Genes: 83526_._5_._peg_._1301 or 83526_._5_._peg_._2560

8. Melibiitol galactohydrolase (rxn02093_c), EC 3.2.1.22
   H2O + Melibiitol <=> Galactose + Sorbitol  (cytosol)
   Genes: 83526_._5_._peg_._1045

9. D-Galactonate hydro-lyase (rxn02173_c), EC 4.2.1.6
   D-Galactonate => H2O + 2-Dehydro-3-deoxy-D-galactonate  (cytosol)
   Genes: 83526_._5_._peg_._2585 or 83526_._5_._peg_._2585

10. D-Galactose 6-phosphate ketol-isomerase (rxn02318_c), EC 5.3.1.26
   6-Phospho-D-galactose <=> D-Tagatose 6-phosphate  (cytosol)
   Genes: 83526_._5_._peg_._1478

11. UTP:D-Tagatose 6-phosphate 1-phosphotransferase (rxn02316_c), EC 2.7.1.11
   UTP + D-Tagatose 6-phosphate <=> UDP + H+ + D-Tagatose 1,6-biphosphate  (cytosol)
   Genes: 83526_._5_._peg_._2070

12. CTP:D-Tagatose 6-phosphate 1-phosphotransferase (rxn02315_c), EC 2.7.1.11
   CTP + D-Tagatose 6-phosphate <=> H+ + CDP + D-Tagatose 1,6-biphosphate  (cytosol)
   Genes: 83526_._5_._peg_._2070

13. ATP:D-tagatose-6-phosphate 1-phosphotransferase (rxn02314_c), EC 2.7.1.11, 2.7.1.144, 2.7.1.56
   ATP + D-Tagatose 6-phosphate <=> ADP + H+ + D-Tagatose 1,6-biphosphate  (cytosol)
   Genes: 83526_._5_._peg_._58 or 83526_._5_._peg_._69 or 83526_._5_._peg_._2070 or 83526_._5_._peg_._2023

14. ITP:D-Tagatose 6-phosphate 1-phosphotransferase (rxn02317_c), EC 2.7.1.11
   ITP + D-Tagatose 6-phosphate <=> H+ + IDP + D-Tagatose 1,6-biphosphate  (cytosol)
   Genes: 83526_._5_._peg_._2070

15. a-galactosidase (stachyose) (rxn02596_c), EC 3.2.1.22
   H2O + Stachyose => Galactose + Melitose  (cytosol)
   Genes: (83526_._5_._peg_._2420 or 83526_._5_._peg_._316 or 83526_._5_._peg_._997) or 83526_._5_._peg_._1045

16. Raffinose galactohydrolase (rxn00818_c), EC 3.2.1.22
   H2O + Melitose => Sucrose + Galactose  (cytosol)
   Genes: (83526_._5_._peg_._2420 or 83526_._5_._peg_._316 or 83526_._5_._peg_._997) or 83526_._5_._peg_._1045

17. sucrose glucohydrolase (rxn00575_c), EC 3.2.1.10, 3.2.1.20, 3.2.1.48
   H2O + Sucrose => D-Glucose + D-Fructose  (cytosol)
   Genes: (83526_._5_._peg_._1019 or 83526_._5_._peg_._1335 or 83526_._5_._peg_._333 or 83526_._5_._peg_._334) or 83526_._5_._peg_._2354 or 83526_._5_._peg_._379

18. rxn03838 (rxn03838_c), EC 3.2.1.22
   H2O + Manninotriose => Galactose + Melibiose  (cytosol)
   Genes: (83526_._5_._peg_._2420 or 83526_._5_._peg_._316 or 83526_._5_._peg_._997) or 83526_._5_._peg_._1045

Genes: 83526_._5_._peg_._2070, 83526_._5_._peg_._1045, 83526_._5_._peg_._58, 83526_._5_._peg_._69, 83526_._5_._peg_._2023, 83526_._5_._peg_._2585, 83526_._5_._peg_._1301, 83526_._5_._peg_._2560, 83526_._5_._peg_._1019, 83526_._5_._peg_._1335, 83526_._5_._peg_._333, 83526_._5_._peg_._334, 83526_._5_._peg_._2354, 83526_._5_._peg_._379, 83526_._5_._peg_._1478, 83526_._5_._peg_._2420, 83526_._5_._peg_._316, 83526_._5_._peg_._997, 83526_._5_._peg_._2022, 83526_._5_._peg_._71